Pentose phosphate pathway in Proteus mirabilis HI4320
Subsystem of 529507.6 (emmamglass/ProbioticsAndWomensHealth), a genome-scale metabolic model of Proteus mirabilis HI4320. It holds 26 reactions and 40 genes.
The model file names no subsystems; reactions are grouped by the subsystem or pathway that their identifiers have in BiGG, VMH, KEGG or MetaCyc, so a group may be only a fragment of its pathway.
Gene identifiers with a prefix, such as pmr:PMI3513, appear to be sequence matches in KEGG and can belong to other species.

reaction | equation | compartment | EC | gene rule | PMID
Ribokinase | D-Ribose + ATP <-> ADP + H+ + ribose-5-phosphate | cytosol | 2.7.1.15 | pmr:PMI3513 or pmr:PMI0089 or mbj:KQ51_01759 or pmr:PMI1528 or pvl:AOB99_08105 or rgn:RGna_10865 or pmr:PMI3049 | -
5-phosphoribose isomerase | ribose-5-phosphate <-> D-Ribulose5-phosphate | cytosol | 5.3.1.6 | pcay:FRD00_24375 or pmr:PMI2032 or pmr:PMI2529 | -
Erythrose-4-Phosphate Epimerase | D-Ribulose5-phosphate <-> D-Xylulose5-phosphate | cytosol | 5.1.3.1 | pmr:PMI3030 | -
Transketolase | D-Xylulose5-phosphate + alpha-D-Ribose 5-phosphate <-> Glyceraldehyde3-phosphate + Sedoheptulose7-phosphate | cytosol | 2.2.1.1 | pmr:PMI0240 | -
2-Deoxy-D-Ribose-5-Phosphate Acetaldehyde-Lyase (D-Glyceraldehyde-3-Phosphate-Forming) | deoxyribose-5-phosphate <-> Acetaldehyde + Glyceraldehyde3-phosphate | cytosol | 4.1.2.4 | tid:Thein_0176 or pmr:PMI2416 or pmr:PMI3512 | -
2-Dehydro-3-Deoxy-D-Gluconate-6-Phosphate D-Glyceraldehyde-3-Phosphate-Lyase | 2-Keto-3-deoxy-6-phosphogluconate <-> Pyruvate + Glyceraldehyde3-phosphate | cytosol | 4.1.2.-, 4.1.2.14 | pmr:PMI2147 or pmr:PMI2761 | -
Transaldolase | Sedoheptulose7-phosphate + Glyceraldehyde3-phosphate <-> D-fructose-6-phosphate + D-Erythrose4-phosphate | cytosol | 2.2.1.2 | pmr:PMI0006 or sbf:JCM31447_00070 | -
D-Fructose 6-phosphate:D-glyceraldehyde-3-phosphate glycolaldehyde transferase | D-Xylulose5-phosphate + D-Erythrose4-phosphate <-> Glyceraldehyde3-phosphate + 6-O-phosphonato-beta-D-fructofuranose | cytosol | 2.2.1.1 | pmr:PMI0240 | -
D-Arabino-Hex-3-Ulose-6-Phosphate Isomerase | D-arabino-6-Phospho-hex-3-ulose <-> 6-O-phosphonato-beta-D-fructofuranose | cytosol | 5.3.1.27 | mew:MSWAN_0109 | -
Phosphogluconate Dehydrogenase (Decarboxylating) | NADP + 6-Phospho-D-gluconate <-> NADPH + CO2 + D-Ribulose5-phosphate | cytosol | 1.1.1.351, 1.1.1.44 | pmr:PMI0655 or mkr:MKOR_00050 | -
5-phosphoribose pyrophosphorylase | ATP + ribose-5-phosphate <-> AMP + H+ + PRPP | cytosol | 2.7.6.1 | pmr:PMI1083 | -
glyceraldehyde ferredoxin oxidoreductase | Oxidizedferredoxin + H2O + D-Glyceraldehyde <-> Reducedferredoxin + 3 H+ + Glycerate | cytosol | 1.2.7.5 | gpa:GPA_25520 | -
ATP:(R)-glycerate 2-phosphotransferase | ATP + Glycerate <-> 2-Phospho-D-glycerate + ADP + H+ | cytosol | 2.7.1.-, 2.7.1.165, 2.7.1.31 | pmr:PMI3609 | -
ATP:2-dehydro-3-deoxy-D-gluconate 6-phosphotransferase | ATP + 2-keto-3-deoxygluconate <-> ADP + H+ + 2-Dehydro-3-deoxy-D-galactonate 6-phosphate | cytosol | 2.7.1.45 | pmr:PMI2146 or llp:GH975_03455 | -
Phosphoglucomutase | Ribose 1-phosphate <-> alpha-D-Ribose 5-phosphate | cytosol | 5.4.2.2, 5.4.2.7 | pmr:PMI0548 or pmr:PMI2414 or salx:SALLE_v1c03860 | -
beta-D-Glucose:NADP+ 1-oxoreductase | NADP + beta-D-Glucose <-> Gluconolactone + NADPH + H+ | cytosol | 1.1.1.119, 1.1.1.47 | exm:U719_01070 or pmr:PMI1532 | -
beta-D-Glucose:NAD+ 1-oxoreductase | NAD + beta-D-Glucose <-> NADH + H+ + Gluconolactone | cytosol | 1.1.1.118, 1.1.1.47 | exm:U719_01070 or pmr:PMI1532 | -
D-glucose:ubiquinone oxidoreductase | Q + ALPHA-D-GLUCOSE <-> Gluconolactone + QH2 | cytosol | 1.1.5.2 | pmr:PMI1773 | -
D-Glucono-1,5-lactone lactonohydrolase | H2O + Gluconolactone <-> GLCN + H+ | cytosol | 3.1.1.17 | ote:Oter_3295 or mut:GVT53_12970 | -
D-Gluconate:Nadp+ 2-Oxidoreductase | GLCN + NADP <-> 2-Dehydro-D-gluconate + NADPH + H+ | cytosol | 1.1.1.215 | pmr:PMI1952 | -
Gluconokinase | ATP + GLCN <-> ADP + H+ + 6-Phospho-D-gluconate | cytosol | 2.7.1.12 | pmr:PMI2673 | -
6-Phospho-D-gluconate hydro-lyase(2-dehydro-3-deoxy-6-phospho-D-gluconate-forming) | 6-Phospho-D-gluconate -> 2-Dehydro-3-deoxy-D-galactonate 6-phosphate + H2O | cytosol | 4.2.1.12 | pmr:PMI2760 | -
6-Phosphogluconolactonase | 6-phospho-D-glucono-1-5-lactone + H2O <-> H+ + 6-Phospho-D-gluconate | cytosol | 3.1.1.31 | pmr:PMI0601 | -
2-Deoxy-D-ribose 1-phosphate 1,5-phosphomutase | deoxyribose-1-phosphate <-> deoxyribose-5-phosphate | cytosol | 5.4.2.7 | pmr:PMI2414 | -
Deoxyribokinase | deoxyribose-5-phosphate + ADP + H+ <-> Thyminose + ATP | cytosol | 2.7.1.15 | pmr:PMI3513 or pmr:PMI0089 or mbj:KQ51_01759 or pmr:PMI1528 or pvl:AOB99_08105 or rgn:RGna_10865 or pmr:PMI3049 | -
6-phosphoglucose dehydrogenase | NADP + beta-D-Glucose 6-phosphate <-> NADPH + H+ + 6-phospho-D-glucono-1-5-lactone | cytosol | 1.1.1.49 | pmr:PMI1157 | -

Genes: pcay:FRD00_24375, pmr:PMI2032, pmr:PMI2529, pmr:PMI3513, pmr:PMI0089, mbj:KQ51_01759, pmr:PMI1528, pvl:AOB99_08105, rgn:RGna_10865, pmr:PMI3049, gpa:GPA_25520, pmr:PMI3030, pmr:PMI2760, pmr:PMI2146, llp:GH975_03455, tid:Thein_0176, pmr:PMI2416, pmr:PMI3512, pmr:PMI2147, pmr:PMI2761, pmr:PMI0601, pmr:PMI0006, sbf:JCM31447_00070, pmr:PMI0240, pmr:PMI0548, pmr:PMI2414, salx:SALLE_v1c03860, pmr:PMI0655, mkr:MKOR_00050, exm:U719_01070, pmr:PMI1532, pmr:PMI3609, mew:MSWAN_0109, pmr:PMI1952, pmr:PMI1773, ote:Oter_3295, mut:GVT53_12970, pmr:PMI1083, pmr:PMI2673, pmr:PMI1157